D-Glutamine and D-glutamate metabolism in an organism or community that the file does not name
Subsystem of bin20.mdl (vicru93/Community-scale-metabolic-modelling-in-AD), a genome-scale metabolic model of an organism or community that the file does not name. It holds 3 reactions and 8 genes.
The model file names no subsystems; reactions are grouped by the subsystem or pathway that their identifiers have in BiGG, VMH, KEGG or MetaCyc, so a group may be only a fragment of its pathway.

- ATP + L-Alanine + UDP-MurNAc → ADP + Phosphate + H+ + UDP-N-acetylmuramoyl-L-alanine in the cytosol. UDP-N-acetylmuramate:L-alanine ligase (ADP-forming) (EC 6.3.2.8), encoded by bin20_SPAdes_re-assembly_contigs.fa_assembly.RAST.CDS.1005 and bin20_SPAdes_re-assembly_contigs.fa_assembly.RAST.CDS.1005_mRNA and bin20_SPAdes_re-assembly_contigs.fa_assembly.RAST.CDS.1546_mRNA and bin20_SPAdes_re-assembly_contigs.fa_assembly.RAST.CDS.1546. Rhea 23373, 23375; KEGG R03193; MetaNetX MNXR141984, MNXR141024.
- ATP + D-Glutamate + UDP-N-acetylmuramoyl-L-alanine → ADP + Phosphate + H+ + UDP-N-acetylmuramoyl-L-alanyl-D-glutamate in the cytosol. UDP-N-acetylmuramoyl-L-alanine:D-glutamate ligase(ADP-forming) (EC 6.3.2.9), encoded by bin20_SPAdes_re-assembly_contigs.fa_assembly.RAST.CDS.2657 and bin20_SPAdes_re-assembly_contigs.fa_assembly.RAST.CDS.2657_mRNA. Rhea 16432, 16430; KEGG R02783; MetaNetX MNXR105038, MNXR138900.
- L-Glutamate ⇌ D-Glutamate in the cytosol. glutamate racemase (EC 5.1.1.3), encoded by bin20_SPAdes_re-assembly_contigs.fa_assembly.RAST.CDS.2530 and bin20_SPAdes_re-assembly_contigs.fa_assembly.RAST.CDS.2530_mRNA. Rhea 12816; KEGG R00260; MetaNetX MNXR100288.

Genes: bin20_SPAdes_re-assembly_contigs.fa_assembly.RAST.CDS.1005, bin20_SPAdes_re-assembly_contigs.fa_assembly.RAST.CDS.1005_mRNA, bin20_SPAdes_re-assembly_contigs.fa_assembly.RAST.CDS.1546_mRNA, bin20_SPAdes_re-assembly_contigs.fa_assembly.RAST.CDS.1546, bin20_SPAdes_re-assembly_contigs.fa_assembly.RAST.CDS.2657, bin20_SPAdes_re-assembly_contigs.fa_assembly.RAST.CDS.2657_mRNA, bin20_SPAdes_re-assembly_contigs.fa_assembly.RAST.CDS.2530, bin20_SPAdes_re-assembly_contigs.fa_assembly.RAST.CDS.2530_mRNA